Terpenoid backbone biosynthesis in Parabacteroides sp. HGS0025
Subsystem of 1078087.0 (lanl/friendlyNets), a genome-scale metabolic model of Parabacteroides sp. HGS0025. It holds 13 reactions and 7 genes.
The model file names no subsystems; reactions are grouped by the subsystem or pathway that their identifiers have in BiGG, VMH, KEGG or MetaCyc, so a group may be only a fragment of its pathway.

1. 1-Deoxy-D-xylulose-5-phosphate isomeroreductase, EC 1.1.1.267
   2-C-methyl-D-erythritol4-phosphate + NADP ⇌ NADPH + H+ + 1-deoxy-D-xylulose5-phosphate  (cytosol)
   Genes: KKB52790.1

2. CTP: 2-C-Methyl-D-erythritol 4-phosphate cytidylyltransferase, EC 2.7.7.60
   CTP + 2-C-methyl-D-erythritol4-phosphate → PPi + 4--cytidine5-diphospho-2-C-methyl-D-erythritol  (cytosol)
   Genes: KKB54339.1

3. ATP:4-(Cytidine 5'-diphospho)-2-C-methyl-D-erythritol 2-phosphotransferase, EC 2.7.1.148
   4--cytidine5-diphospho-2-C-methyl-D-erythritol + ATP → ADP + H+ + 2-phospho-4--cytidine5-diphospho-2-C-methyl-D-erythritol  (cytosol)
   Genes: KKB51337.1

4. 2-Phospho-4-(cytidine 5'-diphospho)-2-C-methyl-D-erythritol CMP-lyase (cyclizing), EC 4.6.1.12
   2-phospho-4--cytidine5-diphospho-2-C-methyl-D-erythritol ⇌ 2-C-methyl-D-erythritol2-4-cyclodiphosphate + CMP  (cytosol)
   Genes: KKB46425.1

5. (E)-4-hydroxy-3-methylbut-2-en-1-yl-diphosphate:oxidized ferredoxinoxidoreductase (hydrating), EC 1.17.7.1
   2 H+ + 2-C-methyl-D-erythritol2-4-cyclodiphosphate + 2 Reducedferredoxin → H2O + 1-Hydroxy-2-methyl-2-butenyl 4-diphosphate + 2 Oxidizedferredoxin  (cytosol)

6. 1-hydroxy-2-methyl-2-(E)-butenyl 4-diphosphate reductase (dmpp), EC 1.17.1.2
   1-Hydroxy-2-methyl-2-butenyl 4-diphosphate + NADH + H+ → H2O + NAD + DMAPP  (cytosol)
   Genes: KKB52346.1

7. Isopentenyl-diphosphate delta3-delta2-isomerase, EC 5.3.3.2
   Isopentenyldiphosphate ⇌ DMAPP  (cytosol)
   Genes: KKB52477.1

8. Dimethylallyl-diphosphate:isopentenyl-diphosphate, EC 2.5.1.1
   Isopentenyldiphosphate + DMAPP → Geranyldiphosphate + PPi + H+  (cytosol)

9. Geranyl-diphosphate:isopentenyl-diphosphate geranyltrans-transferase, EC 2.5.1.10
   Isopentenyldiphosphate + Geranyldiphosphate → PPi + H+ + Farnesyldiphosphate  (cytosol)

10. trans,trans-Farnesyl-diphosphate:isopentenyl-diphosphate farnesyltranstransferase, EC 2.5.1.29
   Isopentenyldiphosphate + Farnesyldiphosphate → Geranylgeranyl diphosphate + PPi + H+  (cytosol)
   Genes: KKB52342.1

11. (2E,6E)-farnesyl-diphosphate:isopentenyl-diphosphate farnesyltranstransferase (adding 4 isopentenyl units), EC 2.5.1.30
   4 Isopentenyldiphosphate + Farnesyldiphosphate → 4 PPi + 4 H+ + all-trans-Heptaprenyl diphosphate  (cytosol)

12. isopentenyl-diphosphate:NAD(P)+ oxidoreductase, EC 1.17.1.2
   NADPH + H+ + 1-Hydroxy-2-methyl-2-butenyl 4-diphosphate → H2O + NADP + Isopentenyldiphosphate  (cytosol)
   Genes: KKB52346.1

13. (2E,6E)-farnesyl-diphosphate:isopentenyl-diphosphate cistransferase (adding 8 isopentenyl units), EC 2.5.1.31
   7 Isopentenyldiphosphate + trans,trans,cis-Geranylgeranyl diphosphate → 7 PPi + 7 H+ + Bactoprenyl diphosphate  (cytosol)